Pathway: Vitamin B6 metabolism - Listeria ivanovii subsp. londoniensis WSLC 30167
KEGG pathway lia00750
Organism: Listeria ivanovii subsp. londoniensis WSLC 30167 (Prokaryotes > Bacteria > Bacilli > Listeria)
The steps and any description are KEGG's general ones. This genome's genes are matched to them by orthology.
Class: Metabolism > Metabolism of cofactors and vitamins

[Reactions]
2-Oxo-3-hydroxy-4-phosphobutanoate <=> O-Phospho-4-hydroxy-L-threonine. O-Phospho-4-hydroxy-L-threonine + 2-Oxoglutarate <=> 2-Oxo-3-hydroxy-4-phosphobutanoate + L-Glutamate (R05085, EC 2.6.1.52). Catalysed by phosphoserine aminotransferase: JL58_00060.
D-Ribose 5-phosphate + D-Glyceraldehyde 3-phosphate + L-Glutamine => Pyridoxal phosphate. D-Ribose 5-phosphate + D-Glyceraldehyde 3-phosphate + L-Glutamine <=> Pyridoxal phosphate + L-Glutamate + 3 H2O + Orthophosphate (R10089, EC 4.3.3.6). Catalysed by pyridoxal 5'-phosphate synthase pdxS subunit: JL58_11170; pyridoxal 5'-phosphate synthase pdxT subunit: JL58_11175.
O-Phospho-4-hydroxy-L-threonine => 4-Hydroxy-L-threonine. O-Phospho-4-hydroxy-L-threonine + H2O <=> 4-Hydroxy-L-threonine + Orthophosphate (R05086, EC 4.2.3.1). Catalysed by threonine synthase: JL58_13145.
Pyridoxal => Pyridoxal phosphate. ATP + Pyridoxal <=> ADP + Pyridoxal phosphate (R00174, EC 2.7.1.35). Catalysed by pyridoxine kinase: JL58_03395.
Pyridoxine => Pyridoxine phosphate. ATP + Pyridoxine <=> ADP + Pyridoxine phosphate (R01909, EC 2.7.1.35). Catalysed by pyridoxine kinase: JL58_03395.
Pyridoxamine => Pyridoxamine phosphate. ATP + Pyridoxamine <=> ADP + Pyridoxamine phosphate (R02493, EC 2.7.1.35). Catalysed by pyridoxine kinase: JL58_03395.

[Modules complete in this genome]
Pyridoxal phosphate biosynthesis, R5P + glyceraldehyde-3P + glutamine => pyridoxal-P (M00916)
